Tyrosine metabolism in Klebsiella pneumoniae PR04
Subsystem of AGORA2 Klebsiella pneumoniae PR04, a genome-scale metabolic model of Klebsiella pneumoniae PR04, version 2.01. It holds 21 reactions and 52 genes.
Reactions are grouped by the subsystem they have in other AGORA2 strains.

- 3,4-Dihydroxymandelaldehyde + proton + Nicotinamide adenine dinucleotide - reduced ⇌ 3,4-Dihydroxyphenylethyleneglycol + Nicotinamide adenine dinucleotide in the cytoplasm. 3, 4-Dihydroxyphenylethyleneglycol:NAD+ Oxidoreductase (EC 1.1.1.1), encoded by G421_RS19210 or WP_004192328.1 or G421_RS09950 or WP_004151164.1 or WP_038807841.1 or WP_038808606.1 or G421_RS16065 or G421_RS22850 or G421_RS11815 or G421_RS10110.
- 3-Hydroxyphenylacetate + proton + Nicotinamide adenine dinucleotide - reduced + O2 → (3,4-dihydroxyphenyl)acetate + Water + Nicotinamide adenine dinucleotide in the cytoplasm. 3-Hydroxyphenylacetate,NADH:oxygen oxidoreductase (3-hydroxylating) (EC 1.14.13.3), encoded by G421_RS12925 or WP_002887467.1.
- (3,4-dihydroxyphenyl)acetate + O2 → 5-Carboxymethyl-2-hydroxymuconate semialdehyde + proton in the cytoplasm. 3,4-dihydroxyphenylacetate 2,3-dioxygenase (EC 1.13.11.15), encoded by WP_004178507.1 or G421_RS12955 or G421_RS12955 or WP_004178507.1.
- 5-Carboxymethyl-2-hydroxymuconate semialdehyde + Water + Nicotinamide adenine dinucleotide → 5-Carboxymethyl-2-hydroxymuconate + 2 proton + Nicotinamide adenine dinucleotide - reduced in the cytoplasm. 4 carboxy 2 hydroxymuconate 6 semialdehyde dehydrogenase (EC 1.1.1.312), encoded by G421_RS12960 or WP_012737355.1.
- 5-Carboxymethyl-2-hydroxymuconate ⇌ 5-Carboxy-2-oxohept-3-enedioate in the cytoplasm. 5 carboxymethyl 2 hydroxymuconate delta isomerase (EC 5.3.3.10), encoded by G421_RS12950.
- 5-Carboxy-2-oxohept-3-enedioate + proton → 2-Hydroxyhepta-2-4-dienedioate + Carbon dioxide in the cytoplasm. 5 carboxy 2 oxohept 3 enedioate decarboxylation (EC 4.1.1.68), encoded by G421_RS12965 or G421_RS12970.
- 2-Hydroxyhepta-2-4-dienedioate ⇌ 2-Oxohept-3-ene-1,7-dioate in the cytoplasm. 2-hydroxyhepta-2,4-diene-1,7-dioate isomerase (EC 4.1.1.68), encoded by G421_RS12970 or G421_RS12965 or WP_004146085.1 or WP_002887498.1.
- 2-Oxohept-3-ene-1,7-dioate + Water → 2,4-Dihydroxyhept-2-enedioate in the cytoplasm. 2-oxo-hept-3-ene-1,7-dioate hydratase (EC 4.2.1.-), encoded by WP_002887487.1 or G421_RS12945.
- 2,4-Dihydroxyhept-2-enedioate → Pyruvate + Succinic semialdehyde in the cytoplasm. 2,4-dihydroxyhept-2-ene-1,7-dioic acid aldolase (EC 4.1.2.52), encoded by WP_019705586.1 or G421_RS12940.
- L-dopachromate ⇌ 5,6-dihydroxyindole-2-carboxylate in the cytoplasm. Dopachrome Tautomerase (EC 5.3.3.12), encoded by G421_RS23980.
- L-Arogenate + Nicotinamide adenine dinucleotide ⇌ Carbon dioxide + Nicotinamide adenine dinucleotide - reduced + L-tyrosine in the cytoplasm. Arogenate dehydrogenase (NAD+) (EC 1.3.1.43), encoded by 1279040.3.4061_10_23.peg.
- S-Adenosyl-L-methionine + Nicotinamide adenine dinucleotide phosphate - reduced + L-tyrosine ⇌ 5-Deoxyadenosine + proton + Iminoglycine + L-methionine + Nicotinamide adenine dinucleotide phosphate + p-Cresol in the cytoplasm. 2-iminoacetate synthase, encoded by 1279040.3.4407.peg.
- 2-Oxoglutarate + L-tyrosine ⇌ 3-(4-hydroxyphenyl)pyruvate + L-glutamate in the cytoplasm. Tyrosine Transaminase (EC 2.6.1.1, 2.6.1.5, 2.6.1.57, 2.6.1.9), encoded by 1279040.3.1292_20.peg or 1279040.3.1676_16.peg or 1279040.3.3992_21.peg or 1279040.3.3993_21.peg or 1279040.3.476_21.peg or 1279040.3.4766_16.peg or 1279040.3.4770_21.peg or 1279040.3.5188_21.peg or 1279040.3.5189_21.peg or 1279040.3.732_21.peg or 1279040.3.751_21.peg.
- 2 3-(4-hydroxyphenyl)pyruvate + O2 → 2 4-hydroxyphenylacetate + 2 Carbon dioxide in the cytoplasm. 4-Hydroxyphenylpyruvate:oxygen oxidoreductase (decarboxylating), encoded by WP_004176700.1.
- 4-hydroxyphenylacetate + proton + Nicotinamide adenine dinucleotide - reduced + O2 → (3,4-dihydroxyphenyl)acetate + Water + Nicotinamide adenine dinucleotide in the cytoplasm. 4-hydroxyphenylacetate,nadh[c]:oxygen oxidoreductase (3-hydroxylating) (EC 1.14.13.3), encoded by WP_002887467.1 or G421_RS12925.
- Maleylpyruvate ⇌ 3-Fumarylpyruvate in the cytoplasm. 3-Maleylpyruvate cis-trans-isomerase, encoded by WP_038807631.1 or WP_038807571.1 or WP_002920140.1.
- Nicotinamide adenine dinucleotide + Prephenate → 3-(4-hydroxyphenyl)pyruvate + Carbon dioxide + Nicotinamide adenine dinucleotide - reduced in the cytoplasm. prephenate dehydrogenase (EC 1.3.1.12), encoded by 1279040.3.4061_10_23.peg.
- Nicotinamide adenine dinucleotide phosphate + Prephenate → 3-(4-hydroxyphenyl)pyruvate + Carbon dioxide + Nicotinamide adenine dinucleotide phosphate - reduced in the cytoplasm. PrephenateNADP+ oxidoreductase(decarboxylating) (EC 1.3.1.13), encoded by G421_RS20855.
- ATP + proton + Protein tyrosine ⇌ Protein Tyrosine Phosphate + ADP in the cytoplasm. ATP:[protein]-L-tyrosine O-phosphotransferase (receptor-type), encoded by WP_038807530.1 or WP_004176040.1 or WP_002888340.1 or WP_038807687.1 or WP_002917727.1 or WP_004141189.1.
- S-Adenosyl-L-methionine + Tyramine → N-methyltyraminium + S-Adenosyl-L-homocysteine + proton in the cytoplasm. Catechol O-Methyltransferase (EC 2.1.1.6), encoded by G421_RS14265.
- Water + O2 + Tyramine → (4-hydroxyphenyl)acetaldehyde + Hydrogen peroxide + Ammonium in the cytoplasm. Tyramine:Oxygen Oxidoreductase (Deaminating) (Flavin-Containing) (Cytosol) (EC 1.4.3.21, 1.4.3.4, 1.4.9.2, 1.4.99.4), encoded by G421_RS18480.